Microbial metabolism in diverse environments - Rhodococcus ruber (part 2 of 3)
KEGG pathway rrz01120
Organism: Rhodococcus ruber (Prokaryotes > Bacteria > Actinomycetota > Rhodococcus)
Genes are placed on KEGG's reference pathway by orthology. The organism may not use every step.

[Further reactions]
* 2-Oxoglutarate <=> L-Glutamate. L-Glutamate + NADP+ + H2O <=> 2-Oxoglutarate + Ammonia + NADPH + H+ (R00248, EC 1.4.1.13, 1.4.1.4). Catalysed by glutamate dehydrogenase (NADP+): CS378_00325; glutamate synthase (NADPH) large chain: CS378_04500, CS378_16310; glutamate synthase (NADPH) small chain: gltD (CS378_04495), gltD (CS378_16315).
* 5-Aminopentanoate <=> 5-Oxopentanoate. 5-Aminopentanoate + 2-Oxoglutarate <=> 5-Oxopentanoate + L-Glutamate (R02274, EC 2.6.1.48). Catalysed by 4-aminobutyrate aminotransferase / (S)-3-amino-2-methylpropionate transaminase / 5-aminovalerate transaminase: gabT (CS378_11255), gabT (CS378_15735).
* 5-Oxopentanoate <=> Glutarate. 5-Oxopentanoate + NAD+ + H2O <=> Glutarate + NADH + H+ (R02401, EC 1.2.1.20). Catalysed by succinate-semialdehyde dehydrogenase / glutarate-semialdehyde dehydrogenase: CS378_11260, CS378_17035, CS378_21880.
* Glutaryl-CoA <=> Crotonoyl-CoA. Glutaryl-CoA + Electron-transferring flavoprotein <=> Crotonoyl-CoA + Reduced electron-transferring flavoprotein + CO2 (R02488, EC 1.3.8.6). Catalysed by glutaryl-CoA dehydrogenase: CS378_15730.
* L-2-Aminoadipate 6-semialdehyde <=> L-2-Aminoadipate (R13037). Catalysed by L-aminoadipate-semialdehyde dehydrogenase: CS378_06965.
* Glycine <=> L-Serine. 5,10-Methylenetetrahydrofolate + Glycine + H2O <=> Tetrahydrofolate + L-Serine (R00945, EC 2.1.2.1). Catalysed by glycine hydroxymethyltransferase: CS378_22755.
* D-Glycerate <=> 2-Phospho-D-glycerate. D-Glycerate + ATP <=> 2-Phospho-D-glycerate + ADP (R08572, EC 2.7.1.165). Catalysed by glycerate 2-kinase: CS378_23820.
* 2-Phospho-D-glycerate <=> Phosphoenolpyruvate. 2-Phospho-D-glycerate <=> Phosphoenolpyruvate + H2O (R00658, EC 4.2.1.11). Catalysed by enolase 1/2/3: CS378_22595.
* 2-(1,2-Epoxy-1,2-dihydrophenyl)acetyl-CoA <=> 2-Oxepin-2(3H)-ylideneacetyl-CoA (R09837, EC 5.3.3.18). Catalysed by 2-(1,2-epoxy-1,2-dihydrophenyl)acetyl-CoA isomerase: CS378_00950.
* 3-Oxo-5,6-dehydrosuberyl-CoA <=> 5-Carboxy-2-pentenoyl-CoA. 3-Oxo-5,6-dehydrosuberyl-CoA + CoA <=> 5-Carboxy-2-pentenoyl-CoA + Acetyl-CoA (R09839, EC 2.3.1.223). Catalysed by 2-(1,2-epoxy-1,2-dihydrophenyl)acetyl-CoA isomerase: CS378_00950.
* 5-Carboxy-2-pentenoyl-CoA <=> (3S)-3-Hydroxyadipyl-CoA. 5-Carboxy-2-pentenoyl-CoA + H2O <=> (3S)-3-Hydroxyadipyl-CoA (R06942, EC 4.2.1.17). Catalysed by enoyl-CoA hydratase: CS378_06125, CS378_25015; 3-hydroxyacyl-CoA dehydrogenase / enoyl-CoA hydratase / 3-hydroxybutyryl-CoA epimerase: CS378_18335.
* (3S)-3-Hydroxyadipyl-CoA <=> 3-Oxoadipyl-CoA. (3S)-3-Hydroxyadipyl-CoA + NAD+ <=> 3-Oxoadipyl-CoA + NADH + H+ (R06941, EC 1.1.1.157, 1.1.1.35). Catalysed by 3-hydroxyacyl-CoA dehydrogenase: CS378_13420; 3-hydroxybutyryl-CoA dehydrogenase: CS378_13420, CS378_09245, CS378_13135; 3-hydroxyacyl-CoA dehydrogenase / enoyl-CoA hydratase / 3-hydroxybutyryl-CoA epimerase: CS378_18335.
* 3-Oxoadipyl-CoA <=> Succinyl-CoA. Succinyl-CoA + Acetyl-CoA <=> CoA + 3-Oxoadipyl-CoA (R00829, EC 2.3.1.16). Catalysed by acetyl-CoA acyltransferase: CS378_11420, CS378_11735, CS378_19690, CS378_19760, CS378_02075, CS378_10775, CS378_11410, CS378_14415, CS378_14790, CS378_16615, CS378_17275, CS378_24950.
* Acetate <=> Acetyl-CoA. ATP + Acetate + CoA <=> AMP + Diphosphate + Acetyl-CoA (R00235, EC 6.2.1.1). Catalysed by acetyl-CoA synthetase: CS378_01320, CS378_04435, CS378_10800, CS378_10925, acs (CS378_18840).
* 10-Formyltetrahydrofolate <=> 5,10-Methenyltetrahydrofolate. 5,10-Methenyltetrahydrofolate + H2O <=> 10-Formyltetrahydrofolate + H+ (R01655, EC 3.5.4.9). Catalysed by methylenetetrahydrofolate dehydrogenase (NADP+) / methenyltetrahydrofolate cyclohydrolase: CS378_07255.
* 5,10-Methenyltetrahydrofolate <=> 5,10-Methylenetetrahydrofolate. 5,10-Methylenetetrahydrofolate + NADP+ <=> 5,10-Methenyltetrahydrofolate + NADPH (R01220, EC 1.5.1.5). Catalysed by methylenetetrahydrofolate dehydrogenase (NADP+) / methenyltetrahydrofolate cyclohydrolase: CS378_07255.
* 5,10-Methylenetetrahydrofolate <=> 5-Methyltetrahydrofolate. 5-Methyltetrahydrofolate + NAD+ <=> 5,10-Methylenetetrahydrofolate + NADH + H+ (R07168, EC 1.5.1.54). Catalysed by methylenetetrahydrofolate reductase (NADH): metF (CS378_05075).
* Cadaverine <=> 5-Aminopentanal. Cadaverine + 2-Oxoglutarate <=> 5-Aminopentanal + L-Glutamate (R12214, EC 2.6.1.82). Catalysed by putrescine aminotransferase: CS378_19270.
* Maleamate <=> Maleic acid. Maleic acid + Ammonia <=> Maleamate + H2O (R03540, EC 3.5.1.107). Catalysed by maleamate amidohydrolase: CS378_24500.
* p-Cumate <=> cis-2,3-Dihydroxy-2,3-dihydro-p-cumate. p-Cumate + Oxygen + NADH + H+ <=> cis-2,3-Dihydroxy-2,3-dihydro-p-cumate + NAD+ (R05247, EC 1.14.12.25). Catalysed by p-cumate 2,3-dioxygenase subunit alpha: CS378_10910; p-cumate 2,3-dioxygenase subunit beta: CS378_10915.
* cis-2,3-Dihydroxy-2,3-dihydro-p-cumate <=> 2,3-Dihydroxy-p-cumate. cis-2,3-Dihydroxy-2,3-dihydro-p-cumate + NAD+ <=> 2,3-Dihydroxy-p-cumate + NADH + H+ (R05240, EC 1.3.1.58). Catalysed by 2,3-dihydroxy-2,3-dihydro-p-cumate dehydrogenase: CS378_10920.
* 3-Oxopropanoate <=> Acetyl-CoA. 3-Oxopropanoate + CoA + NAD+ <=> Acetyl-CoA + CO2 + NADH + H+ (R00705, EC 1.2.1.18, 1.2.1.27). Catalysed by malonate-semialdehyde dehydrogenase (acetylating) / methylmalonate-semialdehyde dehydrogenase: mmsA (CS378_24995).
* 3-Oxopropanoate <=> Acetyl-CoA. 3-Oxopropanoate + CoA + NADP+ <=> Acetyl-CoA + CO2 + NADPH + H+ (R00706, EC 1.2.1.18). Catalysed by malonate-semialdehyde dehydrogenase (acetylating) / methylmalonate-semialdehyde dehydrogenase: mmsA.
* D-Fructose 6-phosphate <=> D-Fructose 1,6-bisphosphate. ATP + D-Fructose 6-phosphate <=> ADP + D-Fructose 1,6-bisphosphate (R00756, EC 2.7.1.11). Catalysed by 6-phosphofructokinase 2: CS378_02905; ATP-dependent phosphofructokinase / diphosphate-dependent phosphofructokinase: CS378_05990.
* Benzoyl-CoA <=> Cyclohexa-1,5-diene-1-carbonyl-CoA. Benzoyl-CoA + Reduced ferredoxin + 2 ATP + 2 H2O <=> Cyclohexa-1,5-diene-1-carbonyl-CoA + Oxidized ferredoxin + 2 Orthophosphate + 2 ADP (R02451, EC 1.3.7.8). Catalysed by benzoyl-CoA reductase subunit C: CS378_10710; benzoyl-CoA reductase subunit B: CS378_10705.
* Nitrite <=> Ammonia. Ammonia + 3 NADP+ + 2 H2O <=> Nitrite + 3 NADPH + 3 H+ (R00789, EC 1.7.1.4). Catalysed by nitrite reductase [NAD(P)H] small subunit: CS378_03405; nitrite reductase [NAD(P)H] large subunit: CS378_03410.
* (Z)-But-2-ene-1,2,3-tricarboxylate <=> (2S,3R)-3-Hydroxybutane-1,2,3-tricarboxylate. (2S,3R)-3-Hydroxybutane-1,2,3-tricarboxylate <=> (Z)-But-2-ene-1,2,3-tricarboxylate + H2O (R04425, EC 4.2.1.99). Catalysed by aconitate hydratase A / 2-methylisocitrate dehydratase: acnA.
* (S)-Malate <=> Oxaloacetate. (S)-Malate + Quinone <=> Oxaloacetate + Hydroquinone (R00361, EC 1.1.5.4). Catalysed by malate dehydrogenase (quinone): CS378_01345.
* Acetaldehyde <=> Acetate. Acetaldehyde + NAD+ + H2O <=> Acetate + NADH + H+ (R00710, EC 1.2.1.3). Catalysed by aldehyde dehydrogenase (NAD+): CS378_04105, CS378_10860, CS378_10900, CS378_12355, CS378_14175, CS378_14350, CS378_20930, CS378_24715.
* Acetaldehyde <=> Acetate. Acetaldehyde + NADP+ + H2O <=> Acetate + NADPH + H+ (R00711, EC 1.2.1.-). Catalysed by aldehyde dehydrogenase: CS378_07950.
* Glycolate <=> Glyoxylate. Glycolate + Oxygen <=> Glyoxylate + Hydrogen peroxide (R00475, EC 1.1.3.15). Catalysed by glycolate dehydrogenase FAD-linked subunit: CS378_00340, CS378_06995.
* Glycolate <=> Glyoxylate. Glycolate + Acceptor <=> Glyoxylate + Reduced acceptor (R00476, EC 1.1.99.14). Catalysed by glycolate dehydrogenase FAD-linked subunit: CS378_00340, CS378_06995.
* Succinate <=> Succinyl-CoA. Succinyl-CoA + Acetate <=> Acetyl-CoA + Succinate (R10343, EC 2.8.3.18). Catalysed by succinyl-CoA:acetate CoA-transferase: CS378_00925.
* Fumarate + Acetoacetate <=> 4-Fumarylacetoacetate. Acetoacetate + Fumarate <=> 4-Fumarylacetoacetate + H2O (R01364, EC 3.7.1.2). Catalysed by fumarylacetoacetase: fahA (CS378_13385).
* (S)-Malate <=> Glyoxylate. (S)-Malate + CoA <=> Acetyl-CoA + H2O + Glyoxylate (R00472, EC 2.3.3.9). Catalysed by malate synthase: CS378_03775.
* Pyruvate <=> Phosphoenolpyruvate. ATP + Pyruvate <=> ADP + Phosphoenolpyruvate (R00200, EC 2.7.1.40). Catalysed by pyruvate kinase: CS378_04075, pyk (CS378_04465).
* Phosphoenolpyruvate <=> Enolpyruvoyl-2-diphospho-5'-guanosine. Phosphoenolpyruvate + GTP <=> Enolpyruvoyl-2-diphospho-5'-guanosine + Diphosphate (R12646, EC 2.7.7.105). Catalysed by 2-phospho-L-lactate/phosphoenolpyruvate guanylyltransferase: cofC.
* Enolpyruvoyl-2-diphospho-5'-guanosine + 7,8-Didemethyl-8-hydroxy-5-deazariboflavin <=> Dehydro coenzyme F420-0. Enolpyruvoyl-2-diphospho-5'-guanosine + 7,8-Didemethyl-8-hydroxy-5-deazariboflavin <=> GMP + Dehydro coenzyme F420-0 (R12648, EC 2.7.8.28). Catalysed by LPPG:FO 2-phospho-L-lactate transferase: CS378_06785.
* Dehydro coenzyme F420-0 <=> Coenzyme F420-0. Coenzyme F420-0 + FMN <=> Dehydro coenzyme F420-0 + Reduced FMN (R12720, EC 1.3.8.17). Catalysed by dehydro coenzyme F420 reductase / coenzyme F420-0:L-glutamate ligase / coenzyme F420-1:gamma-L-glutamate ligase: CS378_06790.
* Pyruvate <=> Acetyl-CoA. Pyruvate + CoA + NAD+ <=> Acetyl-CoA + CO2 + NADH + H+ (R00209, EC 1.2.1.104). Catalysed by pyruvate dehydrogenase E1 component subunit alpha: pdhA (CS378_04430); pyruvate dehydrogenase E1 component subunit beta: CS378_04425; pyruvate dehydrogenase E1 component: aceE (CS378_05495); dihydrolipoyl dehydrogenase: lpdA (CS378_09335), lpdA (CS378_11970); pyruvate dehydrogenase E2 component (dihydrolipoyllysine-residue acetyltransferase): CS378_04420, sucB (CS378_05280), CS378_11975.
* Succinate semialdehyde <=> Succinate. Succinate semialdehyde + NAD+ + H2O <=> Succinate + NADH + H+ (R00713, EC 1.2.1.16). Catalysed by succinate-semialdehyde dehydrogenase / glutarate-semialdehyde dehydrogenase: CS378_11260, CS378_17035, CS378_21880.
* Succinate semialdehyde <=> Succinate. Succinate semialdehyde + NADP+ + H2O <=> Succinate + NADPH + H+ (R00714, EC 1.2.1.16, 1.2.1.79). Catalysed by succinate-semialdehyde dehydrogenase / glutarate-semialdehyde dehydrogenase: CS378_11260, CS378_17035, CS378_21880.
* (S)-3-Hydroxybutanoyl-CoA <=> Acetoacetyl-CoA. (S)-3-Hydroxybutanoyl-CoA + NADP+ <=> Acetoacetyl-CoA + NADPH + H+ (R01976, EC 1.1.1.157). Catalysed by 3-hydroxybutyryl-CoA dehydrogenase: CS378_13420, CS378_09245, CS378_13135.
* 4-Methylcatechol <=> 3-Methyl-cis,cis-hexadienedioate. 4-Methylcatechol + Oxygen <=> 3-Methyl-cis,cis-hexadienedioate (R05299, EC 1.13.11.1). Catalysed by catechol 1,2-dioxygenase: catA.
* 3-Methyl-cis,cis-hexadienedioate <=> 3-Methylmuconolactone (R09229, EC 5.5.1.1). Catalysed by muconate cycloisomerase: CS378_13960.
* Oxaloacetate <=> Phosphoenolpyruvate. GTP + Oxaloacetate <=> GDP + Phosphoenolpyruvate + CO2 (R00431, EC 4.1.1.32). Catalysed by phosphoenolpyruvate carboxykinase (GTP): CS378_12375.
* Oxaloacetate <=> Phosphoenolpyruvate. ITP + Oxaloacetate <=> IDP + Phosphoenolpyruvate + CO2 (R00726, EC 4.1.1.32). Catalysed by phosphoenolpyruvate carboxykinase (GTP): CS378_12375.
* Adipyl-CoA <=> 5-Carboxy-2-pentenoyl-CoA. Adipyl-CoA + FAD <=> 5-Carboxy-2-pentenoyl-CoA + FADH2 (R06943, EC 1.3.99.-). Catalysed by acyl-CoA dehydrogenase: CS378_14775.
* L-Glutamate <=> L-Glutamine. 2 L-Glutamate + NADP+ <=> L-Glutamine + 2-Oxoglutarate + NADPH + H+ (R00114, EC 1.4.1.13). Catalysed by glutamate synthase (NADPH) large chain: CS378_04500, CS378_16310; glutamate synthase (NADPH) small chain: gltD.
* L-Glutamate <=> 2-Oxoglutarate. L-Glutamate + NAD+ + H2O <=> 2-Oxoglutarate + Ammonia + NADH + H+ (R00243, EC 1.4.1.2). Catalysed by glutamate dehydrogenase: CS378_00575, CS378_11235, CS378_15740.
* 2-Oxoglutarate <=> Succinyl-CoA. 2-Oxoglutarate + CoA + NAD+ <=> Succinyl-CoA + CO2 + NADH + H+ (R08549, EC 1.2.1.105). Catalysed by dihydrolipoyl dehydrogenase: lpdA; multifunctional 2-oxoglutarate metabolism enzyme: kgd (CS378_23630).
* L-Glutamate <=> 4-Aminobutanoate. L-Glutamate <=> 4-Aminobutanoate + CO2 (R00261, EC 4.1.1.15). Catalysed by glutamate decarboxylase: CS378_15900.
* 4-Aminobutanoate <=> Succinate semialdehyde. 4-Aminobutanoate + 2-Oxoglutarate <=> Succinate semialdehyde + L-Glutamate (R01648, EC 2.6.1.19). Catalysed by 4-aminobutyrate aminotransferase / (S)-3-amino-2-methylpropionate transaminase / 5-aminovalerate transaminase: gabT.
* L-Glutamate <=> L-Glutamyl-tRNA(Glu). tRNA(Glu) + L-Glutamate + ATP <=> L-Glutamyl-tRNA(Glu) + Diphosphate + AMP (R05578, EC 6.1.1.17). Catalysed by glutamyl-tRNA synthetase: CS378_18105.
* L-Glutamyl-tRNA(Glu) <=> (S)-4-Amino-5-oxopentanoate. L-Glutamyl-tRNA(Glu) + NADPH + H+ <=> (S)-4-Amino-5-oxopentanoate + tRNA(Glu) + NADP+ (R04109, EC 1.2.1.70). Catalysed by glutamyl-tRNA reductase: CS378_08755.
* (S)-4-Amino-5-oxopentanoate <=> 5-Aminolevulinate. 5-Aminolevulinate <=> (S)-4-Amino-5-oxopentanoate (R02272, EC 5.4.3.8). Catalysed by glutamate-1-semialdehyde 2,1-aminomutase: hemL (CS378_08685), CS378_22455.
* 5-Aminolevulinate <=> Porphobilinogen. 2 5-Aminolevulinate <=> Porphobilinogen + 2 H2O (R00036, EC 4.2.1.24). Catalysed by porphobilinogen synthase: CS378_08740.
* Porphobilinogen <=> Hydroxymethylbilane. 4 Porphobilinogen + H2O <=> Hydroxymethylbilane + 4 Ammonia (R00084, EC 2.5.1.61). Catalysed by hydroxymethylbilane synthase: CS378_08750.
* Hydroxymethylbilane <=> Uroporphyrinogen III. Hydroxymethylbilane <=> Uroporphyrinogen III + H2O (R03165, EC 4.2.1.75). Catalysed by uroporphyrinogen-III synthase: CS378_06545; uroporphyrinogen III methyltransferase / synthase: CS378_08745.
* Uroporphyrinogen III <=> Precorrin 2. 2 S-Adenosyl-L-methionine + Uroporphyrinogen III <=> 2 S-Adenosyl-L-homocysteine + Precorrin 2 (R03194, EC 2.1.1.107). Catalysed by uroporphyrin-III C-methyltransferase / precorrin-2 dehydrogenase / sirohydrochlorin ferrochelatase: cobA (CS378_01355); uroporphyrinogen III methyltransferase / synthase: CS378_08745.
* Precorrin 2 <=> Sirohydrochlorin. Precorrin 2 + NAD+ <=> Sirohydrochlorin + NADH + H+ (R03947, EC 1.3.1.76). Catalysed by uroporphyrin-III C-methyltransferase / precorrin-2 dehydrogenase / sirohydrochlorin ferrochelatase: cobA.
* Isocitrate <=> Glyoxylate. Isocitrate <=> Succinate + Glyoxylate (R00479, EC 4.1.3.1). Catalysed by isocitrate/methylisocitrate lyase: CS378_09250.
* 3-Phospho-D-glycerate <=> 3-Phosphonooxypyruvate. 3-Phospho-D-glycerate + NAD+ <=> 3-Phosphonooxypyruvate + NADH + H+ (R01513, EC 1.1.1.95). Catalysed by D-3-phosphoglycerate dehydrogenase / 2-oxoglutarate reductase: CS378_05930.
* D-Fructose 6-phosphate <=> D-Erythrose 4-phosphate. D-Fructose 6-phosphate + Orthophosphate <=> Acetyl phosphate + D-Erythrose 4-phosphate + H2O (R00761, EC 4.1.2.22). Catalysed by xylulose-5-phosphate/fructose-6-phosphate phosphoketolase: CS378_25085.
* D-Fructose 6-phosphate <=> D-Fructose 1,6-bisphosphate. Diphosphate + D-Fructose 6-phosphate <=> Orthophosphate + D-Fructose 1,6-bisphosphate (R00764, EC 2.7.1.90). Catalysed by ATP-dependent phosphofructokinase / diphosphate-dependent phosphofructokinase: CS378_05990.
* D-Ribose 5-phosphate <=> 5-Phospho-alpha-D-ribose 1-diphosphate. ATP + D-Ribose 5-phosphate <=> AMP + 5-Phospho-alpha-D-ribose 1-diphosphate (R01049, EC 2.7.6.1). Catalysed by ribose-phosphate pyrophosphokinase: CS378_22410.
* L-Serine <=> O-Acetyl-L-serine. L-Serine + Acetyl-CoA <=> O-Acetyl-L-serine + CoA (R00586, EC 2.3.1.30). Catalysed by serine O-acetyltransferase: cysE (CS378_12360).
* Hydrogen sulfide + O-Acetyl-L-serine <=> Acetate + L-Cysteine. O-Acetyl-L-serine + Hydrogen sulfide <=> L-Cysteine + Acetate (R00897, EC 2.5.1.47). Catalysed by cysteine synthase: CS378_08635, cysK (CS378_12365).
* L-Serine <=> 5,10-Methylenetetrahydromethanopterin. L-Serine + 5,6,7,8-Tetrahydromethanopterin <=> 5,10-Methylenetetrahydromethanopterin + Glycine + H2O (R09099, EC 2.1.2.1). Catalysed by glycine hydroxymethyltransferase: CS378_22755.
* 2-Phospho-D-glycerate <=> 3-Phospho-D-glycerate (R01518, EC 5.4.2.11). Catalysed by 2,3-bisphosphoglycerate-dependent phosphoglycerate mutase: gpmA (CS378_08845).
* alpha-D-Glucose 6-phosphate <=> beta-D-Fructose 6-phosphate (R02740, EC 5.3.1.9). Catalysed by glucose-6-phosphate isomerase: CS378_21875.
* Toluate <=> cis-1,2-Dihydroxy-4-methylcyclohexa-3,5-diene-1-carboxylate. Toluate + Oxygen + NADPH + H+ <=> cis-1,2-Dihydroxy-4-methylcyclohexa-3,5-diene-1-carboxylate + NADP+ (R05291, EC 1.14.12.-). Catalysed by benzoate/toluate 1,2-dioxygenase subunit alpha: benA; benzoate/toluate 1,2-dioxygenase subunit beta: benB; benzoate/toluate 1,2-dioxygenase reductase component: CS378_14025.
* cis-1,2-Dihydroxy-4-methylcyclohexa-3,5-diene-1-carboxylate <=> 4-Methylcatechol. cis-1,2-Dihydroxy-4-methylcyclohexa-3,5-diene-1-carboxylate + NADP+ <=> 4-Methylcatechol + CO2 + NADPH + H+ (R05293, EC 1.3.1.67). Catalysed by dihydroxycyclohexadiene carboxylate dehydrogenase: benD.
* Homogentisate <=> 4-Maleylacetoacetate. Homogentisate + Oxygen <=> 4-Maleylacetoacetate (R02519, EC 1.13.11.5). Catalysed by homogentisate 1,2-dioxygenase: CS378_13395.
* Benzene-1,2,4-triol <=> 2-Maleylacetate. Benzene-1,2,4-triol + Oxygen <=> 2-Maleylacetate (R03891, EC 1.13.11.37). Catalysed by hydroxyquinol 1,2-dioxygenase: CS378_24120.
* Benzene-1,2,4-triol <=> 3-Hydroxy-cis,cis-muconate. Benzene-1,2,4-triol + Oxygen <=> 3-Hydroxy-cis,cis-muconate (R04061, EC 1.13.11.37). Catalysed by hydroxyquinol 1,2-dioxygenase: CS378_24120.
* 2,5-Dihydroxybenzoate <=> Maleylpyruvate. 2,5-Dihydroxybenzoate + Oxygen <=> Maleylpyruvate (R02656, EC 1.13.11.4). Catalysed by gentisate 1,2-dioxygenase: CS378_23975.
* Maleylpyruvate <=> 3-Fumarylpyruvate (R03868, EC 5.2.1.4). Catalysed by maleylpyruvate isomerase: CS378_23985.
* 3,4-Dihydroxybenzoate <=> 3-Carboxy-cis,cis-muconate. 3,4-Dihydroxybenzoate + Oxygen <=> 3-Carboxy-cis,cis-muconate (R01631, EC 1.13.11.3). Catalysed by protocatechuate 3,4-dioxygenase, alpha subunit: pcaG (CS378_01070), pcaG (CS378_13815); protocatechuate 3,4-dioxygenase, beta subunit: CS378_01075, pcaH (CS378_13810).
* 4-Nitrophenol <=> 4-Nitrocatechol. 4-Nitrophenol + Oxygen + NADH + H+ <=> 4-Nitrocatechol + NAD+ + H2O (R03023, EC 1.14.13.29). Catalysed by 4-nitrophenol 2-monooxygenase: CS378_23155.
* 4-Hydroxybenzoate <=> 3,4-Dihydroxybenzoate. 4-Hydroxybenzoate + Oxygen + NADPH + H+ <=> 3,4-Dihydroxybenzoate + NADP+ + H2O (R01298, EC 1.14.13.2). Catalysed by p-hydroxybenzoate 3-monooxygenase: CS378_14860.
* 3-Hydroxybenzoate <=> 2,5-Dihydroxybenzoate. 3-Hydroxybenzoate + Oxygen + NADH + H+ <=> 2,5-Dihydroxybenzoate + NAD+ + H2O (R02589, EC 1.14.13.24). Catalysed by 3-hydroxybenzoate 6-monooxygenase: CS378_23960.
* Benzoate <=> (1R,6S)-1,6-Dihydroxycyclohexa-2,4-diene-1-carboxylate. Benzoate + NADPH + H+ + Oxygen <=> (1R,6S)-1,6-Dihydroxycyclohexa-2,4-diene-1-carboxylate + NADP+ (R05622, EC 1.14.12.10). Catalysed by benzoate/toluate 1,2-dioxygenase subunit alpha: benA; benzoate/toluate 1,2-dioxygenase subunit beta: benB; benzoate/toluate 1,2-dioxygenase reductase component: CS378_14025.
* Methylamine <=> Formaldehyde. Methylamine + H2O + 2 Amicyanin <=> Formaldehyde + Ammonia + 2 Reduced amicyanin + 2 H+ (R00606, EC 1.4.9.1). Catalysed by methylamine dehydrogenase light chain: CS378_20525.
* Formaldehyde <=> Formate. 2 Formaldehyde + H2O <=> Formate + Methanol (R00614, EC 1.2.98.1). Catalysed by formaldehyde dismutase / methanol dehydrogenase: mdo (CS378_08140).
* S-(Hydroxymethyl)glutathione <=> S-Formylglutathione. S-(Hydroxymethyl)glutathione + NAD+ <=> S-Formylglutathione + NADH + H+ (R06983, EC 1.1.1.284). Catalysed by S-(hydroxymethyl)glutathione dehydrogenase / alcohol dehydrogenase: CS378_05535.
* Methylamine <=> N-Methyl-L-glutamate. Methylamine + L-Glutamate <=> Ammonia + N-Methyl-L-glutamate (R01586, EC 2.1.1.21). Catalysed by methylamine---glutamate N-methyltransferase subunit A: CS378_00765; methylamine---glutamate N-methyltransferase subunit B: CS378_00760; methylamine---glutamate N-methyltransferase subunit C: CS378_00755.
* 3-Hydroxybenzaldehyde <=> 3-Hydroxybenzoate. 3-Hydroxybenzaldehyde + NAD+ + H2O <=> 3-Hydroxybenzoate + NADH + H+ (R07667, EC 1.2.1.28). Catalysed by benzaldehyde dehydrogenase (NAD): CS378_23895.
* 4-Hydroxybenzaldehyde <=> 4-Hydroxybenzoate. 4-Hydroxybenzaldehyde + NAD+ + H2O <=> 4-Hydroxybenzoate + NADH + H+ (R01293, EC 1.2.1.28). Catalysed by benzaldehyde dehydrogenase (NAD): CS378_23895.
* D-Gluconic acid <=> 6-Phospho-D-gluconate. ATP + D-Gluconic acid <=> ADP + 6-Phospho-D-gluconate (R01737, EC 2.7.1.12). Catalysed by gluconokinase: CS378_06285.
* L-Aspartate 4-semialdehyde <=> (2S,4S)-4-Hydroxy-2,3,4,5-tetrahydrodipicolinate. L-Aspartate 4-semialdehyde + Pyruvate <=> (2S,4S)-4-Hydroxy-2,3,4,5-tetrahydrodipicolinate + H2O (R10147, EC 4.3.3.7). Catalysed by 4-hydroxy-tetrahydrodipicolinate synthase: dapA (CS378_01570), CS378_20290.
* Ectoine <=> 5-Hydroxyectoine. Ectoine + 2-Oxoglutarate + Oxygen <=> 5-Hydroxyectoine + Succinate + CO2 (R08050, EC 1.14.11.55). Catalysed by ectoine hydroxylase: thpD (CS378_21165).
* Pimeloyl-CoA <=> 6-Carboxyhex-2-enoyl-CoA. Pimeloyl-CoA + NAD+ <=> 6-Carboxyhex-2-enoyl-CoA + NADH + H+ (R05311, EC 1.3.1.62). Catalysed by pimeloyl-CoA dehydrogenase large subunit: CS378_15600; pimeloyl-CoA dehydrogenase small subunit: CS378_15595.
* 3-Hydroxypimeloyl-CoA <=> 3-Oxopimeloyl-CoA. 3-Hydroxypimeloyl-CoA + NAD+ <=> 3-Oxopimeloyl-CoA + NADH + H+ (R05305, EC 1.1.1.35). Catalysed by 3-hydroxyacyl-CoA dehydrogenase / enoyl-CoA hydratase / 3-hydroxybutyryl-CoA epimerase: CS378_18335.
* 3-Oxopimeloyl-CoA <=> Glutaryl-CoA. 3-Oxopimeloyl-CoA + CoA <=> Glutaryl-CoA + Acetyl-CoA (R05586, EC 2.3.1.16). Catalysed by acetyl-CoA acyltransferase: CS378_11420, CS378_11735, CS378_19690, CS378_19760, CS378_02075, CS378_10775, CS378_11410, CS378_14415, CS378_14790, CS378_16615, CS378_17275, CS378_24950.
* Xanthine <=> Urate. Xanthine + NAD+ + H2O <=> Urate + NADH + H+ (R02103, EC 1.17.1.4). Catalysed by xanthine dehydrogenase YagR molybdenum-binding subunit: CS378_06190; xanthine dehydrogenase YagS FAD-binding subunit: CS378_06195; xanthine dehydrogenase YagT iron-sulfur-binding subunit: CS378_06200.
* 5-Hydroxy-2-oxo-4-ureido-2,5-dihydro-1H-imidazole-5-carboxylate <=> (S)-Allantoin. 5-Hydroxy-2-oxo-4-ureido-2,5-dihydro-1H-imidazole-5-carboxylate <=> (S)-Allantoin + CO2 (R06604, EC 4.1.1.97). Catalysed by 2-oxo-4-hydroxy-4-carboxy-5-ureidoimidazoline decarboxylase: CS378_18990.
* Ammonia <=> L-Glutamine. ATP + L-Glutamate + Ammonia <=> ADP + Orthophosphate + L-Glutamine (R00253, EC 6.3.1.2). Catalysed by glutamine synthetase: glnT (CS378_00770), glnA (CS378_05310), CS378_05365.
* Acrylic acid <=> Acrylamide. Acrylic acid + Ammonia <=> Acrylamide + H2O (R05551, EC 3.5.1.4). Catalysed by amidase: CS378_05645, CS378_06090, amiE (CS378_14095), CS378_18250.
* 3'-Phosphoadenylyl sulfate <=> Adenylyl sulfate. 3'-Phosphoadenylyl sulfate + H2O <=> Adenylyl sulfate + Orthophosphate (R00508, EC 3.1.3.7). Catalysed by 3'(2'), 5'-bisphosphate nucleotidase: CS378_25060; bifunctional oligoribonuclease and PAP phosphatase NrnA: CS378_01425.
* O-Succinyl-L-homoserine + Hydrogen sulfide <=> L-Homocysteine + Succinate (R01288, EC 2.5.1.48, 2.5.1.-). Catalysed by cystathionine gamma-synthase: CS378_22695; O-succinylhomoserine sulfhydrylase: CS378_09745.
* Hydrogen sulfide <=> Polysulfide. n Hydrogen sulfide + n Quinone <=> Polysulfide + n Hydroquinone (R10152, EC 1.8.5.4). Catalysed by sulfide:quinone oxidoreductase: CS378_12195.
* 3-Oxoadipate <=> 2-Maleylacetate. 3-Oxoadipate + NAD+ <=> 2-Maleylacetate + NADH + H+ (R02988, EC 1.3.1.32). Catalysed by maleylacetate reductase: CS378_22240, CS378_24125.
* 3-Oxoadipate <=> 2-Maleylacetate. 3-Oxoadipate + NADP+ <=> 2-Maleylacetate + NADPH + H+ (R02989, EC 1.3.1.32). Catalysed by maleylacetate reductase: CS378_22240, CS378_24125.
* Methanethiol <=> Hydrogen sulfide. Methanethiol + Oxygen + H2O <=> Hydrogen sulfide + Formaldehyde + Hydrogen peroxide (R01851, EC 1.8.3.4). Catalysed by methanethiol oxidase: CS378_00240.
* Methanethiol <=> Dimethyl sulfide. S-Adenosyl-L-methionine + Methanethiol <=> S-Adenosyl-L-homocysteine + Dimethyl sulfide (R11546, EC 2.1.1.334). Catalysed by methanethiol S-methyltransferase: CS378_21660.
* Thiosulfate <=> Sulfite. Thiosulfate + Cyanide ion <=> Sulfite + Thiocyanate (R01931, EC 2.8.1.1). Catalysed by thiosulfate/3-mercaptopyruvate sulfurtransferase: CS378_06900, CS378_20775, CS378_24965.
* D-Glucose 1-phosphate <=> UDP-glucose. UTP + D-Glucose 1-phosphate <=> Diphosphate + UDP-glucose (R00289, EC 2.7.7.9). Catalysed by UTP--glucose-1-phosphate uridylyltransferase: CS378_10370, CS378_22105.
* UDP-glucose <=> UDP-glucuronate. UDP-glucose + H2O + 2 NAD+ <=> UDP-glucuronate + 2 NADH + 2 H+ (R00286, EC 1.1.1.22). Catalysed by UDPglucose 6-dehydrogenase: CS378_10375.
* O-Phospho-L-serine <=> L-Serine. O-Phospho-L-serine + H2O <=> L-Serine + Orthophosphate (R00582, EC 3.1.3.3). Catalysed by phosphoserine phosphatase: serB (CS378_06150).
* Ethanol <=> Acetaldehyde. Ethanol + NADP+ <=> Acetaldehyde + NADPH + H+ (R00746, EC 1.1.1.2). Catalysed by alcohol dehydrogenase (NADP+): CS378_09235.
* Ethanol <=> Acetaldehyde. Ethanol + NAD+ <=> Acetaldehyde + NADH + H+ (R00754, EC 1.1.1.1). Catalysed by S-(hydroxymethyl)glutathione dehydrogenase / alcohol dehydrogenase: CS378_05535; acetaldehyde dehydrogenase / alcohol dehydrogenase: CS378_03860; alcohol dehydrogenase, propanol-preferring: CS378_07205, CS378_21040.
* D-Fructose 1-phosphate <=> Glycerone phosphate. D-Fructose 1-phosphate <=> Glycerone phosphate + D-Glyceraldehyde (R02568, EC 4.1.2.13). Catalysed by fructose-bisphosphate aldolase, class II: CS378_09990.
* alpha-D-Glucose <=> beta-D-Glucose (R01602, EC 5.1.3.3). Catalysed by aldose 1-epimerase: CS378_21395.
* beta-D-Glucose <=> beta-D-Glucose 6-phosphate. ATP + beta-D-Glucose <=> ADP + beta-D-Glucose 6-phosphate (R01600, EC 2.7.1.2). Catalysed by glucokinase: CS378_05125, CS378_12335, CS378_14990.
* beta-D-Glucose <=> beta-D-Glucose 6-phosphate. Polyphosphate + beta-D-Glucose <=> Polyphosphate + beta-D-Glucose 6-phosphate (R02187, EC 2.7.1.63). Catalysed by polyphosphate glucokinase: CS378_01970.
* alpha-D-Glucose <=> alpha-D-Glucose 6-phosphate. ATP + alpha-D-Glucose <=> ADP + alpha-D-Glucose 6-phosphate (R01786, EC 2.7.1.2). Catalysed by glucokinase: CS378_05125, CS378_12335, CS378_14990.
* alpha-D-Glucose <=> alpha-D-Glucose 6-phosphate. Polyphosphate + alpha-D-Glucose <=> Polyphosphate + alpha-D-Glucose 6-phosphate (R02189, EC 2.7.1.63). Catalysed by polyphosphate glucokinase: CS378_01970.
* D-Glucose 1-phosphate <=> alpha-D-Glucose 6-phosphate (R00959, EC 5.4.2.2). Catalysed by phosphoglucomutase: CS378_06335.
* Butanal <=> Butanoyl-CoA. Butanal + CoA + NAD+ <=> Butanoyl-CoA + NADH + H+ (R01172, EC 1.2.1.10). Catalysed by acetaldehyde dehydrogenase / alcohol dehydrogenase: CS378_03860; acetaldehyde dehydrogenase: CS378_11840, CS378_19555, CS378_23190, CS378_24205.
* 4-Methoxybenzoate <=> 4-Hydroxybenzoate. 4-Methoxybenzoate + Reduced acceptor + Oxygen <=> 4-Hydroxybenzoate + Formaldehyde + Acceptor + H2O (R01306, EC 1.14.99.15). Catalysed by 4-methoxybenzoate monooxygenase (O-demethylating): CS378_04375.
* Benzoyl phosphate <=> Benzoate. Benzoyl phosphate + H2O <=> Benzoate + Orthophosphate (R01421, EC 3.6.1.7). Catalysed by acylphosphatase: CS378_01095.
* Cholesterol <=> Cholest-4-en-3-one. Cholesterol + Oxygen <=> Cholest-4-en-3-one + Hydrogen peroxide (R01459, EC 1.1.3.6). Catalysed by cholesterol oxidase: CS378_07420, CS378_18665.
* Cholest-4-en-3-one <=> Delta4-Dafachronic acid. Cholest-4-en-3-one + 6 Reduced ferredoxin + 6 H+ + 3 Oxygen <=> Delta4-Dafachronic acid + 6 Oxidized ferredoxin + 4 H2O (R11357, EC 1.14.15.29). Catalysed by cholest-4-en-3-one 26-monooxygenase: CS378_19765, CS378_20940.
* Delta4-Dafachronic acid <=> (25S)-3-Oxocholest-4-en-26-oyl-CoA. ATP + Delta4-Dafachronic acid + CoA <=> AMP + Diphosphate + (25S)-3-Oxocholest-4-en-26-oyl-CoA (R10770, EC 6.2.1.42). Catalysed by 3-oxocholest-4-en-26-oate---CoA ligase: CS378_12020, CS378_19820.
* (25S)-3-Oxocholest-4-en-26-oyl-CoA <=> 3-Oxocholest-4,24-dien-26-oyl-CoA. (25S)-3-Oxocholest-4-en-26-oyl-CoA + Acceptor <=> 3-Oxocholest-4,24-dien-26-oyl-CoA + Reduced acceptor (R13463, EC 1.3.99.-). Catalysed by 3-oxocholest-4-en-26-oyl-CoA dehydrogenase alpha subunit: CS378_11360, CS378_14555, CS378_19860; 3-oxocholest-4-en-26-oyl-CoA dehydrogenase beta subunit: CS378_11350, CS378_14550, CS378_19855.
* (25R)-3-Oxocholest-4-en-26-oate <=> (25R)-3-Oxocholest-4-en-26-oyl-CoA. (25R)-3-Oxocholest-4-en-26-oate + ATP + CoA <=> (25R)-3-Oxocholest-4-en-26-oyl-CoA + AMP + Diphosphate (R13461, EC 6.2.1.42). Catalysed by 3-oxocholest-4-en-26-oate---CoA ligase: CS378_12020, CS378_19820.
* Pyridoxamine <=> Pyridoxal. Pyridoxamine + H2O + Oxygen <=> Pyridoxal + Ammonia + Hydrogen peroxide (R01710, EC 1.4.3.5). Catalysed by pyridoxamine 5'-phosphate oxidase: pdxH (CS378_21375).
* Pyridoxine <=> Pyridoxal. Pyridoxine + Oxygen <=> Pyridoxal + Hydrogen peroxide (R01711, EC 1.4.3.5). Catalysed by pyridoxamine 5'-phosphate oxidase: pdxH.
* L-Homoserine <=> O-Phospho-L-homoserine. ATP + L-Homoserine <=> ADP + O-Phospho-L-homoserine (R01771, EC 2.7.1.39). Catalysed by homoserine kinase: CS378_25120.
* O-Phospho-L-homoserine <=> L-Threonine. O-Phospho-L-homoserine + H2O <=> L-Threonine + Orthophosphate (R01466, EC 4.2.3.1). Catalysed by threonine synthase: CS378_25115.
* L-Homoserine <=> L-Aspartate 4-semialdehyde. L-Homoserine + NAD+ <=> L-Aspartate 4-semialdehyde + NADH + H+ (R01773, EC 1.1.1.3). Catalysed by homoserine dehydrogenase: CS378_25110.
* L-Homoserine <=> L-Aspartate 4-semialdehyde. L-Homoserine + NADP+ <=> L-Aspartate 4-semialdehyde + NADPH + H+ (R01775, EC 1.1.1.3). Catalysed by homoserine dehydrogenase: CS378_25110.
* L-Homoserine <=> O-Succinyl-L-homoserine. Succinyl-CoA + L-Homoserine <=> CoA + O-Succinyl-L-homoserine (R01777, EC 2.3.1.46). Catalysed by homoserine O-acetyltransferase/O-succinyltransferase: CS378_07245.
